One subsystem of Lactobacillus rhamnosus strain 390_LRHA (Tjmoutinho/Lactobacillus), a genome-scale metabolic model of Lacticaseibacillus rhamnosus: 12 reactions and 13 genes.
The model file names no subsystems; reactions are grouped by the subsystem or pathway that their identifiers have in BiGG, VMH, KEGG or MetaCyc, so a group may be only a fragment of its pathway.

1. Succinate-semialdehyde:NADP+ oxidoreductase, EC 1.2.1.16, 1.2.1.79
   H2O + NADP + 4-Oxobutanoate → NADPH + Succinate + 2 H+  (cytosol)
   Genes: 47715__SBML_DOTjSBML_DOT__peg_._1183

2. N-Acetyl-L-aspartate amidohydrolase, EC 3.5.1.15
   H2O + N-Acetyl-L-aspartate ⇌ Acetate + L-Aspartate  (cytosol)
   Genes: 47715__SBML_DOTjSBML_DOT__peg_._2326

3. L-Aspartate:2-oxoglutarate aminotransferase, EC 2.6.1.1
   2-Oxoglutarate + L-Aspartate ⇌ L-Glutamate + Oxaloacetate  (cytosol)
   Genes: 47715__SBML_DOTjSBML_DOT__peg_._1009 or 47715__SBML_DOTjSBML_DOT__peg_._2491

4. L-Glutamate:ammonia ligase (ADP-forming), EC 6.3.1.2
   ATP + NH3 + L-Glutamate → ADP + Phosphate + L-Glutamine + H+  (cytosol)
   Genes: 47715__SBML_DOTjSBML_DOT__peg_._978

5. L-Glutamate:NADP+ oxidoreductase (transaminating), EC 1.4.1.13
   NADP + 2 L-Glutamate ⇌ NADPH + 2-Oxoglutarate + L-Glutamine + H+  (cytosol)
   Genes: 47715__SBML_DOTjSBML_DOT__peg_._1587 and 47715__SBML_DOTjSBML_DOT__peg_._1588

6. L-Glutamate:NADP+ oxidoreductase (deaminating), EC 1.4.1.3, 1.4.1.4
   H2O + NADP + L-Glutamate ⇌ NADPH + NH3 + 2-Oxoglutarate + H+  (cytosol)
   Genes: 47715__SBML_DOTjSBML_DOT__peg_._3017

7. L-Citrulline:L-aspartate ligase (AMP-forming), EC 6.3.4.5
   ATP + L-Aspartate + Citrulline ⇌ PPi + AMP + 2 H+ + L-Argininosuccinate  (cytosol)
   Genes: 47715__SBML_DOTjSBML_DOT__peg_._1847

8. 2-(Nomega-L-arginino)succinate arginine-lyase (fumarate-forming), EC 4.3.2.1
   L-Argininosuccinate ⇌ L-Arginine + Fumarate  (cytosol)
   Genes: 47715__SBML_DOTjSBML_DOT__peg_._1846

9. L-Aspartate ammonia-lyase, EC 3.5.1.38, 4.3.1.1
   L-Aspartate ⇌ NH3 + Fumarate  (cytosol)
   Genes: 47715__SBML_DOTjSBML_DOT__peg_._1975

10. Succinate-semialdehyde:NAD+ oxidoreductase, EC 1.2.1.16, 1.2.1.24
   H2O + NAD + 4-Oxobutanoate → NADH + Succinate + 2 H+  (cytosol)
   Genes: 47715__SBML_DOTjSBML_DOT__peg_._1183

11. Carbon-dioxide:ammonia ligase (ADP-forming,carbamate-phosphorylating), EC 6.3.4.16, 6.3.4.16-
   H2O + 2 ATP + CO2 + NH3 ⇌ 2 ADP + Phosphate + 3 H+ + Carbamoylphosphate  (cytosol)
   Genes: 47715__SBML_DOTjSBML_DOT__peg_._1604

12. L-Asparagine amidohydrolase, EC 3.5.1.1, 3.5.1.38
   H2O + L-Asparagine → NH3 + L-Aspartate  (cytosol)
   Genes: 47715__SBML_DOTjSBML_DOT__peg_._1363

Genes: 47715__SBML_DOTjSBML_DOT__peg_._1183, 47715__SBML_DOTjSBML_DOT__peg_._1846, 47715__SBML_DOTjSBML_DOT__peg_._2326, 47715__SBML_DOTjSBML_DOT__peg_._978, 47715__SBML_DOTjSBML_DOT__peg_._1604, 47715__SBML_DOTjSBML_DOT__peg_._3017, 47715__SBML_DOTjSBML_DOT__peg_._1009, 47715__SBML_DOTjSBML_DOT__peg_._2491, 47715__SBML_DOTjSBML_DOT__peg_._1847, 47715__SBML_DOTjSBML_DOT__peg_._1587, 47715__SBML_DOTjSBML_DOT__peg_._1588, 47715__SBML_DOTjSBML_DOT__peg_._1363, 47715__SBML_DOTjSBML_DOT__peg_._1975

Subsystem: Alanine, aspartate and glutamate metabolism